AGORA2 Enterococcus faecium UAA1484: Cell wall biosynthesis
Organism: Enterococcus faecium UAA1484
57 reactions and 26 genes.

reaction | equation | compartment | EC | gene rule | PMID
CDP-glycerol polyglycerophosphate glycerophosphotransferase | N-Acetyl-beta-D-mannosaminyl-1,4-N-acetyl-D- glucosaminyldiphosphoundecaprenol + 45 CDPglycerol <-> 45 CMP + 45 proton + Prenol-45n teichoic acid | cytosol | - | - | -
D-alanine-polyphosphoribitol ligase | 45 D-alanine + 45 ATP + Prenol-45n teichoic acid -> 45 AMP + 45 Water + 45 Diphosphate + Prenol-45n teichoic acid-alanine substituted | cytosol | - | UA7_RS12560 and (UA7_RS12575 or UA7_RS12580) and UA7_RS12565 and UA7_RS12570 | -
Teichoic acid D-alanine substituted export | Peptidoglycan polymer (n-1 subunits) + Prenol-45n teichoic acid-alanine substituted <-> glycerol teichoic acid (n=45), linked, D-ala substituted + Undecaprenyl phosphate | cytosol | - | (UA7_RS11970 or UA7_RS03230) and UA7_RS03225 | -
UDP-N-acetylglucosamine:undecaprenylphosphate N-acetylglucosamine -1-phosphate transferase | UDP-N-acetyl-alpha-D-glucosamine(2-) + Undecaprenyl phosphate -> UMP + Undecaprenyl diphospho N-acetyl-glucosamine | cytosol | 2.7.8.33 | UA7_RS03170 | -
Minor teichoic acid synthesis (n=30) | Water + 30 UDP-N-acetyl-D-galactosamine(2-) + 30 UDPglucose <-> minor teichoic acid (acetylgalactosamine glucose phosphate, n=30) + 30 UDP + 30 UMP | cytosol | - | - | -
phospho-N-acetylmuramoyl-pentapeptide-transferase (gamma-glutamate) | UDP-N-acetylmuramoyl-L-alanyl-gamma-D-glutamyl-L-lysyl-D-alanyl-D-alanine + Undecaprenyl phosphate -> Undecaprenyl-diphospho-N-acetylmuramoyl-L-alanyl-gamma-D-glutamyl-L-lysyl-D-alanyl-D-alanine + UMP | cytosol | 2.7.8.13 | UA7_RS03840 | -
UDP-N-acetylglucosamine-N-acetylmuramyl-(pentapeptide)pyrophosphoryl-undecaprenol N-acetylglucosamine transferase | Undecaprenyl-diphospho-N-acetylmuramoyl-L-alanyl-gamma-D-glutamyl-L-lysyl-D-alanyl-D-alanine + UDP-N-acetyl-alpha-D-glucosamine(2-) -> proton + Undecaprenyl-diphospho-N-acetylmuramoyl-(N-acetylglucosamine)-L-alanyl-gamma-D-glutamyl-L-lysyl-D-alanyl-D-alanine + UDP | cytosol | 2.4.1.227 | UA7_RS03850 | -
glutamine synthetase (uaaGgla) | ATP + Ammonium + Undecaprenyl-diphospho-N-acetylmuramoyl-(N-acetylglucosamine)-L-alanyl-gamma-D-glutamyl-L-lysyl-D-alanyl-D-alanine -> ADP + proton + hydrogenphosphate + Undecaprenyl-diphospho-N-acetylmuramoyl-(N-acetylglucosamine)-L-alanyl-D-isoglutaminyl-L-lysyl-D-alanyl-D-alanine | cytosol | 6.3.1.2 | UA7_RS12740 | -
phospho-N-acetylmuramoyl-pentapeptide-transferase (meso-2,6-diaminopimelate) | Undecaprenyl phosphate + UDP-N-acetylmuramoyl-L-alanyl-D-glutamyl-meso-2,6-diaminopimeloyl-D-alanyl-D-alanine -> Undecaprenyl-diphospho-N-acetylmuramoyl-L-alanyl-D-glutamyl-meso-2,6-diaminopimeloyl-D-alanyl-D-alanine + UMP | cytosol | 2.7.8.13 | UA7_RS03840 | -
UDP-N-acetylglucosamine-N-acetylmuramyl-(pentapeptide)pyrophosphoryl-undecaprenol N-acetylglucosamine transferase | UDP-N-acetyl-alpha-D-glucosamine(2-) + Undecaprenyl-diphospho-N-acetylmuramoyl-L-alanyl-D-glutamyl-meso-2,6-diaminopimeloyl-D-alanyl-D-alanine -> proton + Undecaprenyl-diphospho-N-acetylmuramoyl-(N-acetylglucosamine)-L-ala-D-glu-meso-2,6-diaminopimeloyl-D-ala-D-ala + UDP | cytosol | 2.4.1.227 | UA7_RS03850 | -
glutamine synthetase (uaagmda) | ATP + Ammonium + Undecaprenyl-diphospho-N-acetylmuramoyl-(N-acetylglucosamine)-L-ala-D-glu-meso-2,6-diaminopimeloyl-D-ala-D-ala -> ADP + proton + hydrogenphosphate + Undecaprenyl-diphospho-N-acetylmuramoyl-(N-acetylglucosamine)-L-alanyl-D-glutaminyl-meso-2,6-diaminopimeloyl-D-alanyl-D-alanine | cytosol | 6.3.1.2 | UA7_RS12740 | -
Peptidoglycan subunit synthesis | Peptidoglycan polymer (n-1 subunits) + proton + Undecaprenyl-diphospho-N-acetylmuramoyl-(N-acetylglucosamine)-L-ala-D-glu-meso-2,6-diaminopimeloyl-D-ala-D-ala -> Peptidoglycan polymer (n subunits) + Carbon dioxide + Undecaprenyl diphosphate | cytosol | - | UA7_RS14485 or UA7_RS06635 or UA7_RS09675 | -
undecaprenyl-diphosphatase | Water + Undecaprenyl diphosphate -> proton + hydrogenphosphate + Undecaprenyl phosphate | cytosol | 3.6.1.27 | UA7_RS06285 | -
Teichoic acid glucose substituted export | Peptidoglycan polymer (n-1 subunits) + Prenol-45n teichoic acid-glucose substituted <-> glycerol teichoic acid (n=45), linked, glucose substituted + Undecaprenyl phosphate | cytosol | - | UA7_RS03225 and (UA7_RS03230 or UA7_RS11970) | -
Teichoic acid unsubstituted export | Peptidoglycan polymer (n-1 subunits) + Prenol-45n teichoic acid <-> glycerol teichoic acid (n=45), linked, unsubstituted + Undecaprenyl phosphate | cytosol | - | (UA7_RS03230 or UA7_RS11970) and UA7_RS03225 | -
Polyglycerol-phosphate alpha-glucosyltransferase | Prenol-45n teichoic acid + 45 UDPglucose <-> 45 proton + Prenol-45n teichoic acid-glucose substituted + 45 UDP | cytosol | - | - | -
glucosamine-1-phosphate N-acetyltransferase | Acetyl-CoA + D-Glucosamine 1-phosphate -> N-Acetyl-D-glucosamine 1-phosphate + Coenzyme A + proton | cytosol | 2.3.1.157 | 1158555.3.456_5_4.peg | -
glutamine synthetase (uaaAgld) | ATP + Ammonium + Undecaprenyl-diphospho-N-acetylmuramoyl-(N-acetylglucosamine)-L-alanyl-D-glutamyl-L-lysyl-D-alanyl-D-alanine -> ADP + proton + hydrogenphosphate + Undecaprenyl-diphospho-N-acetylmuramoyl-(N-acetylglucosamine)-L-alanyl-D-glutaminyl-L-lysyl-D-alanyl-D-alanine | cytosol | 6.3.1.2 | UA7_RS12740 | -
Hexadecanoyl(palmitoyl)-glycerol-3-phosphate O-acyltransferase | Glycerol 3-phosphate + fa6coa,Iso-C16:0 CoA Isohexadecanoyl-CoA <-> 1-hexadecanoyl-sn-glycerol 3-phosphate + Coenzyme A | cytosol | - | UA7_RS05760 and UA7_RS00550 | -
isoheptadecanoyl-UDP-glucosyltransferase (monoglucosyl) | 1,2-Diisoheptadecanoyl-sn-glycerol + UDPglucose <-> proton + Monoglucosyl-1,2 diisoheptadecanoylglycerol + UDP | cytosol | - | - | -
isoheptadecanoyl-UDP-glucosyltransferase (diglucosyl) | Monoglucosyl-1,2 diisoheptadecanoylglycerol + UDPglucose <-> Diglucosyl-1,2 diisoheptadecanoylglycerol + proton + UDP | cytosol | - | - | -
isoheptadecanoyl-lipoteichoic acid synthesis (n=24), linked, unsubstituted | 24 CDPglycerol + Diglucosyl-1,2 diisoheptadecanoylglycerol <-> 24 CMP + 24 proton + Isoheptadecanoyllipoteichoic acid (n=24), linked, unsubstituted | cytosol | 2.7.8.12 | - | -
Isoheptadecanoyl-lipoteichoic acid synthesis n=24 linked glucose substituted | Isoheptadecanoyllipoteichoic acid (n=24), linked, unsubstituted + 24 UDPglucose <-> 24 proton + Isoheptadecanoyllipoteichoic acid (n=24), linked, glucose substituted + 24 UDP | cytosol | - | - | -
Isoheptadecanoyl-lipoteichoic acid synthesis n=24 unlinked D-alanine substituted | 24 D-alanine + 24 ATP + Isoheptadecanoyllipoteichoic acid (n=24), linked, unsubstituted -> 24 AMP + 24 Water + Isoheptadecanoyllipoteichoic acid (n=24), linked, D-alanine substituted + 24 Diphosphate | cytosol | - | UA7_RS12560 | -
isoheptadecanoyl-lipoteichoic acid synthesis (n=24), linked, N-acetylglucosamine substituted | Isoheptadecanoyllipoteichoic acid (n=24), linked, unsubstituted + 24 UDP-N-acetyl-alpha-D-glucosamine(2-) <-> 24 proton + Isoheptadecanoyllipoteichoic acid (n=24), linked, N-acetyl-D-glucosamine + 24 UDP | cytosol | 2.7.8.- | UA7_RS03170 | -
phosphoglucosamine mutase | D-Glucosamine 1-phosphate <-> D-Glucosamine 6-phosphate | cytosol | 5.4.2.10 | 1158555.3.1836_3.peg or 1158555.3.2948_3.peg | -
Stearoyl-glycerol-3-phosphate O-acyltransferase | Glycerol 3-phosphate + Stearoyl-CoA (n-C18:0CoA) -> 1-octadecanoyl-sn-glycerol 3-phosphate + Coenzyme A | cytosol | - | UA7_RS00550 and UA7_RS05760 | -
Stearoyl-UDP-glucosyltransferase monoglucosyl | 1,2-Diacyl-sn-glycerol (dioctadecanoyl, n-C18:0) + UDPglucose -> proton + Monoglucosyl-1,2 distearoylglycerol + UDP | cytosol | - | - | -
Stearoyl-UDP-glucosyltransferase diglucosyl | Monoglucosyl-1,2 distearoylglycerol + UDPglucose -> Diglucosyl-1,2 distearoylglycerol + proton + UDP | cytosol | - | - | -
stearoyl-lipoteichoic acid synthesis (n=24), linked, unsubstituted | 24 CDPglycerol + Diglucosyl-1,2 distearoylglycerol <-> 24 CMP + 24 proton + Stearoyllipoteichoic acid (n=24), linked, unsubstituted | cytosol | 2.7.8.12 | - | -
Stearoyl-lipoteichoic acsd synthesis n=24 linked glucose substituted | Stearoyllipoteichoic acid (n=24), linked, unsubstituted + 24 UDPglucose <-> 24 proton + Stearoyllipoteichoic acid (n=24), linked, glucose substituted + 24 UDP | cytosol | - | - | -
Stearoyl-lipoteichoic acid synthesis n=24 unlinked D-alanine substituted | 24 D-alanine + 24 ATP + Stearoyllipoteichoic acid (n=24), linked, unsubstituted -> 24 AMP + 24 Water + 24 Diphosphate + Stearoyllipoteichoic acid (n=24), linked, D-alanine substituted | cytosol | - | UA7_RS12560 | -
stearoyl-lipoteichoic acid synthesis (n=24), linked, N-acetylglucosamine substituted | Stearoyllipoteichoic acid (n=24), linked, unsubstituted + 24 UDP-N-acetyl-alpha-D-glucosamine(2-) <-> 24 proton + Stearoyllipoteichoic acid (n=24), linked, N-acetyl-D-glucosamine + 24 UDP | cytosol | 2.7.8.- | UA7_RS03170 | -
Tetradecanoyl-CoA(myristoyl)-glycerol-3-phosphate O-acyltransferase | Glycerol 3-phosphate + Tetradecanoyl-CoA (n-C14:0CoA) <-> 1-tetradecanoyl-sn-glycerol 3-phosphate + Coenzyme A | cytosol | - | UA7_RS05760 and UA7_RS00550 | -
DTDP-4-Dehydrorhamnose 3, 5-Epimerase | dTDP-4-dehydro-6-deoxy-alpha-D-glucose(2-) -> dTDP-4-dehydro-6-deoxy-L-mannose(2-) | cytosol | 5.1.3.13 | UA7_RS03195 | -
anteisoheptadecanoyl-lipoteichoic acid synthesis (n=24), linked, unsubstituted | 24 CDPglycerol + Diglucosyl-1,2 dianteisoheptadecanoylglycerol <-> Anteisoheptadecanoyllipoteichoic acid (n=24), linked, unsubstituted + 24 CMP + 24 proton | cytosol | 2.7.8.12 | - | -
Anteisoheptadecanoyl-lipoteichoic acid synthesis n=24 linked glucose substituted | Anteisoheptadecanoyllipoteichoic acid (n=24), linked, unsubstituted + 24 UDPglucose <-> Anteisoheptadecanoyllipoteichoic acid (n=24), linked, glucose substituted + 24 proton + 24 UDP | cytosol | - | - | -
Anteisoheptadecanoyl-lipoteichoic acid synthesis n=24 unlinked D-alanine substituted | Anteisoheptadecanoyllipoteichoic acid (n=24), linked, unsubstituted + 24 D-alanine + 24 ATP -> Anteisoheptadecanoyllipoteichoic acid (n=24), linked, D-alanine substituted + 24 AMP + 24 Water + 24 Diphosphate | cytosol | - | UA7_RS12560 | -
anteisoheptadecanoyl-lipoteichoic acid synthesis (n=24), linked, N-acetylglucosamine substituted | Anteisoheptadecanoyllipoteichoic acid (n=24), linked, unsubstituted + 24 UDP-N-acetyl-alpha-D-glucosamine(2-) <-> Anteisoheptadecanoyllipoteichoic acid (n=24), linked, N-acetyl-D-glucosamine + 24 proton + 24 UDP | cytosol | 2.7.8.- | UA7_RS03170 | -
Myristoyl-lipoteichoic acid synthesis n=24 unlinked D-alanine substituted | 24 D-alanine + 24 ATP + Myristoyllipoteichoic acid (n=24), linked, unsubstituted -> 24 AMP + 24 Water + Myristoyllipoteichoic acid (n=24), linked, D-alanine substituted + 24 Diphosphate | cytosol | - | UA7_RS12560 | -
Palmitoyl-lipoteichoic acid synthesis n=24 unlinked D-alanine substituted | 24 D-alanine + 24 ATP + Palmitoyllipoteichoic acid (n=24), linked, unsubstituted -> 24 AMP + 24 Water + Palmitoyllipoteichoic acid (n=24), linked, D-alanine substituted + 24 Diphosphate | cytosol | - | UA7_RS12560 | -
Anteisopentadecanoyl-lipoteichoic acid synthesis n=24 unlinked D-alanine substituted | Anteisopentadecanoyllipoteichoic acid (n=24), linked, unsubstituted + 24 D-alanine + 24 ATP -> Anteisopentadecanoyllipoteichoic acid (n=24), linked, D-alanine substituted + 24 AMP + 24 Water + 24 Diphosphate | cytosol | - | UA7_RS12560 | -
Isotetradecanoyl-lipoteichoic acid synthesis n=24 unlinked D-alanine substituted | 24 D-alanine + 24 ATP + Isotetradecanoyllipoteichoic acid (n=24), linked, unsubstituted -> 24 AMP + 24 Water + Isotetradecanoyllipoteichoic acid (n=24), linked, D-alanine substituted + 24 Diphosphate | cytosol | - | UA7_RS12560 | -
Isopentadecanoyl-lipoteichoic acid synthesis n=24 unlinked D-alanine substituted | 24 D-alanine + 24 ATP + Isopentadecanoyllipoteichoic acid (n=24), linked, unsubstituted -> 24 AMP + 24 Water + Isopentadecanoyllipoteichoic acid (n=24), linked, D-alanine substituted + 24 Diphosphate | cytosol | - | UA7_RS12560 | -
Isohexadecanoyl-lipoteichoic acid synthesis n=24 unlinked D-alanine substituted | 24 D-alanine + 24 ATP + Isohexadecanoyllipoteichoic acid (n=24), linked, unsubstituted -> 24 AMP + 24 Water + Isohexadecanoyllipoteichoic acid (n=24), linked, D-alanine substituted + 24 Diphosphate | cytosol | - | UA7_RS12560 | -
myristoyl-lipoteichoic acid synthesis (n=24), linked, N-acetylglucosamine substituted | Myristoyllipoteichoic acid (n=24), linked, unsubstituted + 24 UDP-N-acetyl-alpha-D-glucosamine(2-) <-> 24 proton + Myristoyllipoteichoic acid (n=24), linked, N-acetyl-D-glucosamine + 24 UDP | cytosol | 2.7.8.- | UA7_RS03170 | -
palmitoyl-lipoteichoic acid synthesis (n=24), linked, N-acetylglucosamine substituted | Palmitoyllipoteichoic acid (n=24), linked, unsubstituted + 24 UDP-N-acetyl-alpha-D-glucosamine(2-) <-> 24 proton + Palmitoyllipoteichoic acid (n=24), linked, N-acetyl-D-glucosamine + 24 UDP | cytosol | 2.7.8.- | UA7_RS03170 | -
anteisopentadecanoyl-lipoteichoic acid synthesis (n=24), linked, N-acetylglucosamine substituted | Anteisopentadecanoyllipoteichoic acid (n=24), linked, unsubstituted + 24 UDP-N-acetyl-alpha-D-glucosamine(2-) <-> Anteisopentadecanoyllipoteichoic acid (n=24), linked, N-acetyl-D-glucosamine + 24 proton + 24 UDP | cytosol | 2.7.8.- | UA7_RS03170 | -
isotetradecanoyl-lipoteichoic acid synthesis (n=24), linked, N-acetylglucosamine substituted | Isotetradecanoyllipoteichoic acid (n=24), linked, unsubstituted + 24 UDP-N-acetyl-alpha-D-glucosamine(2-) <-> 24 proton + Isotetradecanoyllipoteichoic acid (n=24), linked, N-acetyl-D-glucosamine + 24 UDP | cytosol | 2.7.8.- | UA7_RS03170 | -
isopentadecanoyl-lipoteichoic acid synthesis (n=24), linked, N-acetylglucosamine substituted | Isopentadecanoyllipoteichoic acid (n=24), linked, unsubstituted + 24 UDP-N-acetyl-alpha-D-glucosamine(2-) <-> 24 proton + Isopentadecanoyllipoteichoic acid (n=24), linked, N-acetyl-D-glucosamine + 24 UDP | cytosol | 2.7.8.- | UA7_RS03170 | -
isohexadecanoyl-lipoteichoic acid synthesis (n=24), linked, N-acetylglucosamine substituted | Isohexadecanoyllipoteichoic acid (n=24), linked, unsubstituted + 24 UDP-N-acetyl-alpha-D-glucosamine(2-) <-> 24 proton + Isohexadecanoyllipoteichoic acid (n=24), linked, N-acetyl-D-glucosamine + 24 UDP | cytosol | 2.7.8.- | UA7_RS03170 | -
UDP-N-acetylenolpyruvoylglucosamine reductase | proton + Nicotinamide adenine dinucleotide phosphate - reduced + UDP-N-acetyl-3-O-(1-carboxyvinyl)-D-glucosamine -> Nicotinamide adenine dinucleotide phosphate + UDP-N-acetylmuramate | cytosol | 1.1.1.158 | UA7_RS12900 | -
UDP-N-acetylmuramoyl-L-alanine synthetase | L-alanine + ATP + UDP-N-acetylmuramate -> ADP + proton + hydrogenphosphate + UDP-N-acetylmuramoyl-L-alanine | cytosol | 6.3.2.8 | UA7_RS07785 | -
UDP-N-acetylmuramoyl-L-alanyl-D-glutamate synthetase | ATP + D-Glutamate + UDP-N-acetylmuramoyl-L-alanine -> ADP + proton + hydrogenphosphate + UDP-N-acetylmuramoyl-L-alanyl-D-glutamate | cytosol | 6.3.2.9 | UA7_RS03845 | -
UDP-N-acetylmuramoyl-L-alanyl-D-glutamyl-meso-2,6-diaminopimelate synthetase | meso-2,6-Diaminoheptanedioate + ATP + UDP-N-acetylmuramoyl-L-alanyl-D-glutamate -> ADP + proton + hydrogenphosphate + UDP-N-acetylmuramoyl-L-alanyl-D-gamma-glutamyl-meso-2,6-diaminopimelate | cytosol | 6.3.2.13 | - | -
UDP-N-acetylmuramoyl-L-alanyl-D-glutamyl-meso-2,6-diaminopimeloyl-D-alanyl-D-alanine synthetase | D-Alanyl-D-alanine + ATP + UDP-N-acetylmuramoyl-L-alanyl-D-gamma-glutamyl-meso-2,6-diaminopimelate -> ADP + proton + hydrogenphosphate + UDP-N-acetylmuramoyl-L-alanyl-D-glutamyl-meso-2,6-diaminopimeloyl-D-alanyl-D-alanine | cytosol | 6.3.2.15 | - | -
Undecaprenyl diphosphate synthase | Farnesyl diphosphate + 8 Isopentenyl diphosphate -> 8 Diphosphate + Undecaprenyl diphosphate | cytosol | 2.5.1.31 | UA7_RS08335 | -

Genes: UA7_RS03170, UA7_RS12560, UA7_RS12575, UA7_RS12580, UA7_RS12565, UA7_RS12570, 1158555.3.456_5_4.peg, UA7_RS12740, UA7_RS05760, UA7_RS00550, UA7_RS03840, UA7_RS14485, UA7_RS06635, UA7_RS09675, 1158555.3.1836_3.peg, 1158555.3.2948_3.peg, UA7_RS03195, UA7_RS11970, UA7_RS03230, UA7_RS03225, UA7_RS03850, UA7_RS03845, UA7_RS07785, UA7_RS12900, UA7_RS06285, UA7_RS08335